bigModelv3.8b (SandraCastilloPriego/CarveFungi): Reactions with no subsystem (part 11 of 13)
Organism: an organism or community that the file does not name
3079 reactions.

2379. 3-hydroxyacyl-CoA dehydrogenase (1.1.1.35|1.1.1.211)
   (R)-3-hydroxy-lauroyl-CoA + NAD(1-) -> 3-oxo-lauroyl-CoA + H+ + NADH(2-)  (peroxisome)

2380. 3-ketoacyl-CoA thiolase (2.3.1.16)
   3-oxo-lauroyl-CoA + coenzyme A(4-) -> acetyl-CoA(4-) + decanoyl-CoA  (peroxisome)

2381. acyl-CoA oxidase (1.3.3.6)
   decanoyl-CoA + dioxygen -> (2E)-decenoyl-CoA + hydrogen peroxide  (peroxisome)

2382. acyl-CoA hydrolase (3.1.2.2|3.1.2.20)
   water + decanoyl-CoA -> coenzyme A(4-) + H+ + decanoate  (peroxisome)

2383. 3-ketoacyl-CoA thiolase (2.3.1.16)
   3-oxo-(9Z,12Z)-Linoleoyl-CoA + coenzyme A(4-) -> (7Z,10Z)-hexadecadienoyl-CoA + acetyl-CoA(4-)  (peroxisome)

2384. acyl-CoA oxidase (1.3.3.6)
   (7Z,10Z)-hexadecadienoyl-CoA + dioxygen -> (2E,7Z,10Z)-hexadecatrienoyl-CoA + hydrogen peroxide + 2 H+  (peroxisome)

2385. enoyl-CoA hydratase (4.2.1.17|4.2.1.74)
   (2E,7Z,10Z)-hexadecatrienoyl-CoA + water -> (R)-3-hydroxy-(7Z,10Z)-hexadecadienoyl-CoA  (peroxisome)

2386. 3-hydroxyacyl-CoA dehydrogenase (1.1.1.35|1.1.1.211)
   (R)-3-hydroxy-(7Z,10Z)-hexadecadienoyl-CoA + NAD(1-) -> 3-oxo-(7Z,10Z)-hexadecadienoyl-CoA + H+ + NADH(2-)  (peroxisome)

2387. 3-ketoacyl-CoA thiolase (2.3.1.16)
   3-oxo-(7Z,10Z)-hexadecadienoyl-CoA + coenzyme A(4-) -> (5Z,8Z)-tetradecadienoyl-CoA + acetyl-CoA(4-)  (peroxisome)

2388. acyl-CoA oxidase (1.3.3.6)
   (5Z,8Z)-tetradecadienoyl-CoA + dioxygen -> (2E,5Z,8Z)-tetradecatrienoyl-CoA + hydrogen peroxide + 2 H+  (peroxisome)

2389. enoyl-CoA hydratase (4.2.1.17|4.2.1.74)
   (2E,5Z,8Z)-tetradecatrienoyl-CoA + water -> (R)-3-hydroxy-(5Z,8Z)-tetradecadienoyl-CoA  (peroxisome)

2390. 3-hydroxyacyl-CoA dehydrogenase (1.1.1.35|1.1.1.211)
   (R)-3-hydroxy-(5Z,8Z)-tetradecadienoyl-CoA + NAD(1-) -> 3-oxo-(5Z,8Z)-tetradecadienoyl-CoA + H+ + NADH(2-)  (peroxisome)

2391. 3-ketoacyl-CoA thiolase (2.3.1.16)
   3-oxo-(5Z,8Z)-tetradecadienoyl-CoA + coenzyme A(4-) + 2 H+ -> acetyl-CoA(4-) + (3Z,6Z)-dodecadienoyl-CoA  (peroxisome)

2392. Delta3-Delta2-enoyl-CoA isomerase (5.3.3.8)
   (3Z,6Z)-dodecadienoyl-CoA <-> (2E,6Z)-dodecadienoyl-CoA  (peroxisome)

2393. (S)-Lactate:NAD+ oxidoreductase (1.1.1.27)
   H+ + NADH(2-) + pyruvate <-> (S)-lactate + NAD(1-)  (peroxisome)

2394. (2S.3S)-3-hydroxy-2-methylbutanoyl-CoA:NAD+ oxidoreductase (1.1.1.35)
   (2E)-2-methylbutenoyl-CoA + NAD(1-) + H+ -> 2-methylacetoacetyl-CoA + NADH(2-)  (peroxisome)

2395. (R)-Lactate:NAD+ oxidoreductase (1.1.1.28)
   H+ + NADH(2-) + pyruvate -> (R)-lactate + NAD(1-)  (peroxisome)

2396. (S)-3-Hydroxybutanoyl-CoA:NAD+ oxidoreductase (1.1.1.35)
   (R)-3-hydroxy-butanoyl-CoA + NAD(1-) -> acetoacetyl-CoA(4-) + H+ + NADH(2-)  (peroxisome)

2397. sn-Glycerol-3-phosphate:NAD+ 2-oxidoreductase (1.1.1.8|1.1.1.94)
   glycerone phosphate + H+ + NADH(2-) -> sn-glycerol 3-phosphate(2-) + NAD(1-)  (peroxisome)

2398. 3-hydroxyacyl-CoA dehydrogenase (1.1.1.35|1.1.1.211)
   (R)-3-hydroxy-(9Z)-tetradecenoyl-CoA + NAD(1-) -> 3-oxo-(9Z)-tetradecenoyl-CoA + H+ + NADH(2-)  (peroxisome)

2399. 3-hydroxyacyl-CoA dehydrogenase (1.1.1.35|1.1.1.211)
   (R)-3-hydroxy-(9Z)-hexadecenoyl-CoA + NAD(1-) -> 3-oxo-(9Z)-palmitoleoyl-CoA + H+ + NADH(2-)  (peroxisome)

2400. 3-ketoacyl-CoA thiolase (2.3.1.16)
   3-oxo-(9Z)-palmitoleoyl-CoA + coenzyme A(4-) + 2 H+ -> (7Z)-tetradecenoyl-CoA + acetyl-CoA(4-)  (peroxisome)

2401. acyl-CoA oxidase (1.3.3.6)
   (7Z)-tetradecenoyl-CoA + 2 H+ + dioxygen -> (2E,7Z)-tetradecadienoyl-CoA + hydrogen peroxide  (peroxisome)

2402. enoyl-CoA hydratase (4.2.1.17|4.2.1.74)
   (2E,7Z)-tetradecadienoyl-CoA + water -> (R)-3-hydroxy-(7Z)-tetradecenoyl-CoA  (peroxisome)

2403. 3-hydroxyacyl-CoA dehydrogenase (1.1.1.35|1.1.1.211)
   (R)-3-hydroxy-(7Z)-tetradecenoyl-CoA + NAD(1-) -> 3-oxo-(7Z)-tetradecenoyl-CoA + H+ + NADH(2-)  (peroxisome)

2404. 3-ketoacyl-CoA thiolase (2.3.1.16)
   3-oxo-(7Z)-tetradecenoyl-CoA + coenzyme A(4-) -> acetyl-CoA(4-) + (5Z)-dodecenoyl-CoA  (peroxisome)

2405. acyl-CoA oxidase (1.3.3.6)
   (5Z)-dodecenoyl-CoA + dioxygen -> (2E,5Z)-dodecadienoyl-CoA + hydrogen peroxide + 2 H+  (peroxisome)

2406. enoyl-CoA hydratase (4.2.1.17|4.2.1.74)
   (2E,5Z)-dodecadienoyl-CoA + water -> (R)-3-hydroxy-(5Z)-dodecenoyl-CoA  (peroxisome)

2407. 3-hydroxyacyl-CoA dehydrogenase (1.1.1.35|1.1.1.211)
   (R)-3-hydroxy-(5Z)-dodecenoyl-CoA + NAD(1-) -> 3-oxo-(5Z)-dodecenoyl-CoA + H+ + NADH(2-)  (peroxisome)

2408. Delta3-Delta2-enoyl-CoA isomerase (5.3.3.8)
   (2E,5Z)-dodecadienoyl-CoA <-> (3E,5Z)-dodecadienoyl-CoA  (peroxisome)

2409. Delta3-Delta2-enoyl-CoA isomerase (5.3.3.8)
   (3E,5Z)-dodecadienoyl-CoA <-> (2E,4Z)-dodecadienoyl-CoA  (peroxisome)

2410. 2.4-dienoyl-CoA reductase (NADPH) (1.3.1.34)
   (2E,4Z)-dodecadienoyl-CoA + NADPH(4-) + 3 H+ -> (3E)-dodecenoyl-CoA + NADP(3-)  (peroxisome)

2411. 3-cis-Dodecenoyl-CoA delta3-cis-delta2-trans-isomerase (5.3.3.8)
   (3E)-dodecenoyl-CoA <-> (2E)-dodecenoyl-CoA  (peroxisome)

2412. Delta3-Delta2-enoyl-CoA isomerase (5.3.3.8)
   (3Z)-dodecenoyl-CoA <-> (2E)-dodecenoyl-CoA  (peroxisome)

2413. (3E)-dodecenoyl-CoA trasnport
   (3E)-dodecenoyl-CoA <-> (E)-3-dodecenoic acid + coenzyme A(4-)  (peroxisome)

2414. 3-ketoacyl-CoA thiolase (2.3.1.16)
   3-oxo-(10E)-heptadecenoyl-CoA + coenzyme A(4-) -> acetyl-CoA(4-) + (8E)-pentadecenoyl-CoA  (peroxisome)

2415. acyl-CoA oxidase (1.3.3.6)
   (8E)-pentadecenoyl-CoA + dioxygen -> (2E,8E)-pentadecadienoyl-CoA + hydrogen peroxide + 2 H+  (peroxisome)

2416. enoyl-CoA hydratase (4.2.1.17|4.2.1.74)
   (2E,8E)-pentadecadienoyl-CoA + water -> (R)-3-hydroxy-(8E)-pentadecenoyl-CoA  (peroxisome)

2417. 3-hydroxyacyl-CoA dehydrogenase (1.1.1.35|1.1.1.211)
   (R)-3-hydroxy-(8E)-pentadecenoyl-CoA + NAD(1-) -> 3-oxo-(8E)-pentadecenoyl-CoA + NADH(2-) + H+  (peroxisome)

2418. 3-ketoacyl-CoA thiolase (2.3.1.16)
   3-oxo-(8E)-pentadecenoyl-CoA + coenzyme A(4-) -> acetyl-CoA(4-) + (6E)-tridecenoyl-CoA  (peroxisome)

2419. acyl-CoA oxidase (1.3.3.6)
   (6E)-tridecenoyl-CoA + dioxygen -> (2E,6E)-tridecadienoyl-CoA + hydrogen peroxide + 2 H+  (peroxisome)

2420. enoyl-CoA hydratase (4.2.1.17|4.2.1.74)
   (2E,6E)-tridecadienoyl-CoA + water -> (R)-3-hydroxy-(6E)-tridecenoyl-CoA  (peroxisome)

2421. 3-hydroxyacyl-CoA dehydrogenase (1.1.1.35|1.1.1.211)
   (R)-3-hydroxy-(6E)-tridecenoyl-CoA + NAD(1-) -> 3-oxo-(6E)-tridecenoyl-CoA + NADH(2-) + H+  (peroxisome)

2422. 3-ketoacyl-CoA thiolase (2.3.1.16)
   3-oxo-(6E)-tridecenoyl-CoA + coenzyme A(4-) -> acetyl-CoA(4-) + (4E)-undecenoyl-CoA  (peroxisome)

2423. acyl-CoA oxidase (1.3.3.6)
   (4E)-undecenoyl-CoA + dioxygen -> (2E,4E)-undecadienoyl-CoA + hydrogen peroxide  (peroxisome)

2424. enoyl-CoA hydratase (4.2.1.17|4.2.1.74)
   (2E,4E)-undecadienoyl-CoA + water + 2 H+ -> (R)-3-hydroxy-(4E)-undecenoyl-CoA  (peroxisome)

2425. 3-hydroxyacyl-CoA dehydrogenase (1.1.1.35|1.1.1.211)
   (R)-3-hydroxy-(4E)-undecenoyl-CoA + NAD(1-) -> 3-oxo-(4E)-undecenoyl-CoA + NADH(2-) + H+  (peroxisome)

2426. 3-ketoacyl-CoA thiolase (2.3.1.16)
   3-oxo-pentanoyl-CoA + coenzyme A(4-) -> acetyl-CoA(4-) + propionyl-CoA(4-)  (peroxisome)

2427. (2.3.1.7)
   L-carnitine + propionyl-CoA(4-) <-> coenzyme A(4-) + O-propanoylcarnitine  (peroxisome)

2428. 3-ketoacyl-CoA thiolase (2.3.1.16)
   3-oxo-heptanoyl-CoA + coenzyme A(4-) -> acetyl-CoA(4-) + pentanoyl-CoA(4-)  (peroxisome)

2429. acyl-CoA oxidase (1.3.3.6)
   dioxygen + pentanoyl-CoA(4-) -> hydrogen peroxide + (2E)-pentenoyl-CoA  (peroxisome)

2430. enoyl-CoA hydratase (4.2.1.17|4.2.1.74)
   (2E)-pentenoyl-CoA + water -> (R)-3-hydroxy-pentanoyl-CoA  (peroxisome)

2431. 3-hydroxyacyl-CoA dehydrogenase (1.1.1.35|1.1.1.211)
   (R)-3-hydroxy-pentanoyl-CoA + NAD(1-) -> 3-oxo-pentanoyl-CoA + NADH(2-) + H+  (peroxisome)

2432. acyl-CoA hydrolase (3.1.2.2|3.1.2.20)
   pentanoyl-CoA(4-) + water -> pentanoate + coenzyme A(4-) + H+  (peroxisome)

2433. 3-ketoacyl-CoA thiolase (2.3.1.16)
   3-oxo-tridecanoyl-CoA + coenzyme A(4-) -> acetyl-CoA(4-) + undecanoyl-CoA  (peroxisome)

2434. acyl-CoA oxidase (1.3.3.6)
   dioxygen + undecanoyl-CoA + 2 H+ -> hydrogen peroxide + (2E)-undecenoyl-CoA  (peroxisome)

2435. acyl-CoA hydrolase (3.1.2.2|3.1.2.20)
   undecanoyl-CoA + water + H+ -> undecanoate + coenzyme A(4-)  (peroxisome)

2436. 3-ketoacyl-CoA thiolase (2.3.1.16)
   3-oxo-pentadecanoyl-CoA + coenzyme A(4-) -> acetyl-CoA(4-) + tridecanoyl-CoA  (peroxisome)

2437. acyl-CoA oxidase (1.3.3.6)
   dioxygen + tridecanoyl-CoA -> hydrogen peroxide + (2E)-tridecenoyl-CoA + 2 H+  (peroxisome)

2438. enoyl-CoA hydratase (4.2.1.17|4.2.1.74)
   (2E)-tridecenoyl-CoA + water -> (R)-3-hydroxy-tridecanoyl-CoA  (peroxisome)

2439. 3-hydroxyacyl-CoA dehydrogenase (1.1.1.35|1.1.1.211)
   (R)-3-hydroxy-tridecanoyl-CoA + NAD(1-) -> 3-oxo-tridecanoyl-CoA + NADH(2-) + H+  (peroxisome)

2440. acyl-CoA hydrolase (3.1.2.2|3.1.2.20)
   tridecanoyl-CoA + water -> tridecanoate + coenzyme A(4-) + H+  (peroxisome)

2441. 3-ketoacyl-CoA thiolase (2.3.1.16)
   3-oxo-heptadecanoyl-CoA + coenzyme A(4-) -> acetyl-CoA(4-) + pentadecanoyl-CoA  (peroxisome)

2442. acyl-CoA oxidase (1.3.3.6)
   dioxygen + pentadecanoyl-CoA -> hydrogen peroxide + (2E)-pentadecenoyl-CoA  (peroxisome)

2443. enoyl-CoA hydratase (4.2.1.17|4.2.1.74)
   (2E)-pentadecenoyl-CoA + water -> (R)-3-hydroxy-pentadecanoyl-CoA  (peroxisome)

2444. 3-hydroxyacyl-CoA dehydrogenase (1.1.1.35|1.1.1.211)
   (R)-3-hydroxy-pentadecanoyl-CoA + NAD(1-) -> 3-oxo-pentadecanoyl-CoA + NADH(2-) + H+  (peroxisome)

2445. acyl-CoA hydrolase (3.1.2.2|3.1.2.20)
   pentadecanoyl-CoA + water -> pentadecanoate + coenzyme A(4-) + H+  (peroxisome)

2446. 3-ketoacyl-CoA thiolase (2.3.1.16)
   3-oxo-hexacosanoyl-CoA(4-) + coenzyme A(4-) -> acetyl-CoA(4-) + tetracosanoyl-CoA  (peroxisome)

2447. acyl-CoA oxidase (1.3.3.6)
   dioxygen + tetracosanoyl-CoA -> hydrogen peroxide + (2E)-tetracosenoyl-CoA  (peroxisome)

2448. enoyl-CoA hydratase (4.2.1.17|4.2.1.74)
   water + (2E)-tetracosenoyl-CoA -> (R)-3-hydroxy-tetracosanoyl-CoA  (peroxisome)

2449. 3-ketoacyl-CoA thiolase (2.3.1.16)
   3-oxo-(9Z)-octadecenoyl-CoA + coenzyme A(4-) + 2 H+ -> (7Z)-hexadecenoyl-CoA + acetyl-CoA(4-)  (peroxisome)

2450. acyl-CoA oxidase (1.3.3.6)
   (7Z)-hexadecenoyl-CoA + dioxygen -> (2E,7Z)-hexadecadienoyl-CoA + hydrogen peroxide + 2 H+  (peroxisome)

2451. enoyl-CoA hydratase (4.2.1.17|4.2.1.74)
   (2E,7Z)-hexadecadienoyl-CoA + water -> (R)-3-hydroxy-(7Z)-hexadecenoyl-CoA  (peroxisome)

2452. 3-hydroxyacyl-CoA dehydrogenase (1.1.1.35|1.1.1.211)
   (R)-3-hydroxy-(7Z)-hexadecenoyl-CoA + NAD(1-) -> 3-oxo-(7Z)-hexadecenoyl-CoA + H+ + NADH(2-)  (peroxisome)

2453. 3-ketoacyl-CoA thiolase (2.3.1.16)
   3-oxo-(7Z)-hexadecenoyl-CoA + coenzyme A(4-) + 2 H+ -> (5Z)-tetradecenoyl-CoA + acetyl-CoA(4-)  (peroxisome)

2454. acyl-CoA oxidase (1.3.3.6)
   (5Z)-tetradecenoyl-CoA + dioxygen -> (2E,5Z)-tetradecadienoyl-CoA + hydrogen peroxide + 2 H+  (peroxisome)

2455. enoyl-CoA hydratase (4.2.1.17|4.2.1.74)
   (2E,5Z)-tetradecadienoyl-CoA + water -> (R)-3-hydroxy-(5Z)-tetradecenoyl-CoA  (peroxisome)

2456. 3-hydroxyacyl-CoA dehydrogenase (1.1.1.35|1.1.1.211)
   (R)-3-hydroxy-(5Z)-tetradecenoyl-CoA + NAD(1-) -> 3-oxo-(5Z)-tetradecenoyl-CoA + H+ + NADH(2-)  (peroxisome)

2457. 3-ketoacyl-CoA thiolase (2.3.1.16)
   3-oxo-(5Z)-tetradecenoyl-CoA + coenzyme A(4-) -> acetyl-CoA(4-) + (3Z)-dodecenoyl-CoA  (peroxisome)

2458. Delta3-Delta2-enoyl-CoA isomerase (5.3.3.8)
   (2E,5Z)-tetradecadienoyl-CoA <-> (3E,5Z)-tetradecadienoyl-CoA  (peroxisome)

2459. Delta3-Delta2-enoyl-CoA isomerase (5.3.3.8)
   (3E,5Z)-tetradecadienoyl-CoA + 2 H+ <-> (2E,4Z)-tetradecadienoyl-CoA  (peroxisome)

2460. 2.4-dienoyl-CoA reductase (NADPH) (1.3.1.34)
   (2E,4Z)-tetradecadienoyl-CoA + NADPH(4-) + H+ -> (3E)-tetradecenoyl-CoA + NADP(3-)  (peroxisome)

2461. Delta3-Delta2-enoyl-CoA isomerase (5.3.3.8)
   (3E)-tetradecenoyl-CoA <-> (2E)-tetradecenoyl-CoA  (peroxisome)

2462. D-ribulose 5-phosphate transport
   6-phosphonatooxy-D-gluconate + NADP(3-) -> carbon dioxide + NADPH(4-) + D-ribulose 5-phosphate  (peroxisome)

2463. 3-hydroxyacyl-CoA dehydrogenase (1.1.1.35|1.1.1.211)
   3-oxo-hexacosanoyl-CoA(4-) + H+ + NADPH(4-) -> (S)-3-hydroxyhexacosanoyl-CoA + NADP(3-)  (peroxisome)

2464. enoyl-CoA hydratase (4.2.1.17|4.2.1.74)
   (S)-3-hydroxyhexacosanoyl-CoA -> water + (2E)-hexacosenoyl-CoA  (peroxisome)

2465. enoyl-CoA hydratase (4.2.1.17|4.2.1.74)
   water + (2E)-hexacosenoyl-CoA -> (R)-3-hydroxy-hexacosanoyl-CoA  (peroxisome)

2466. 3-hydroxyacyl-CoA dehydrogenase (1.1.1.35|1.1.1.211)
   (R)-3-hydroxy-hexacosanoyl-CoA + NAD(1-) -> 3-oxo-hexacosanoyl-CoA(4-) + H+ + NADH(2-)  (peroxisome)

2467. D-glucose-6-phosphate:NADP+ 1-oxoreductase (1.1.1.49|1.1.1.363)
   alpha-D-glucose 6-phosphate(2-) + NADP(3-) -> 6-O-phosphonato-D-glucono-1,5-lactone(2-) + H+ + NADPH(4-)  (peroxisome)

2468. 6-Phospho-D-glucono-1.5-lactone lactonohydrolase (3.1.1.31)
   6-O-phosphonato-D-glucono-1,5-lactone(2-) + water -> 6-phosphonatooxy-D-gluconate + H+  (peroxisome)

2469. 2.4-dienoyl-CoA reductase (NADPH) (1.3.1.34)
   (2E,4Z)-octadienoyl-CoA + NADPH(4-) + H+ -> (3E)-octenoyl-CoA + NADP(3-)  (peroxisome)

2470. Delta3-Delta2-enoyl-CoA isomerase (5.3.3.8)
   (3E)-octenoyl-CoA <-> (2E)-octenoyl-CoA  (peroxisome)

2471. 1.1.1.300
   all-trans-retinol + NADP(3-) -> All-trans-Retinal + H+ + NADPH(4-)  (peroxisome)

2472. 2.4-dienoyl-CoA reductase (NADPH) (1.3.1.34)
   (2E,4Z,8Z,11Z)-tetradecatetraenoyl-CoA + NADPH(4-) + H+ -> (3E,8Z,11Z)-tetradecatrienoyl-CoA + NADP(3-)  (peroxisome)

2473. Delta3-Delta2-enoyl-CoA isomerase (5.3.3.8)
   (3E,8Z,11Z)-tetradecatrienoyl-CoA <-> (2E,8Z,11Z)-tetradecatrienoyl-CoA  (peroxisome)

2474. enoyl-CoA hydratase (4.2.1.17|4.2.1.74)
   (2E,8Z,11Z)-tetradecatrienoyl-CoA + water -> (R)-3-hydroxy-(8Z,11Z)-tetradecadienoyl-CoA  (peroxisome)

2475. 3-hydroxyacyl-CoA dehydrogenase (1.1.1.35|1.1.1.211)
   (R)-3-hydroxy-(8Z,11Z)-tetradecadienoyl-CoA + NAD(1-) + H+ -> 3-oxo-(8Z,11Z)-tetradecadienoyl-CoA + NADH(2-)  (peroxisome)

2476. glutathione:NADP+ oxidoreductase (1.8.1.7)
   oxidized glutathione + H+ + NADPH(4-) -> 2 reduced glutathione + NADP(3-)  (peroxisome)

2477. glutathione:hydrogen-peroxide oxidoreductase (1.11.1.9)
   2 reduced glutathione + hydrogen peroxide -> oxidized glutathione + 2 water  (peroxisome)

2478. 2.5.1.18
   1-chloro-2,4-dinitrobenzene + reduced glutathione -> 2,4-dinitrophenyl-S-glutathione + chloride + 2 H+  (peroxisome)

2479. 1.2.1.84
   2 H+ + palmitoyl-CoA(4-) + 2 NADPH(4-) -> coenzyme A(4-) + hexadecan-1-ol + 2 NADP(3-)  (peroxisome)

2480. short-chain-fatty-acid---CoA ligase
   ATP(4-) + coenzyme A(4-) + pentanoate -> AMP(2-) + diphosphate(3-) + pentanoyl-CoA(4-)  (peroxisome)

2481. acyl-coa hydrolase (3.1.2.20)
   water + pentanoyl-CoA(4-) -> coenzyme A(4-) + H+ + pentanoate  (peroxisome)

2482. medium-chain acyl-CoA ligase (6.2.1.1|6.2.1.2)
   ATP(4-) + coenzyme A(4-) + hexanoate -> AMP(2-) + hexanoyl-CoA(4-) + diphosphate(3-)  (peroxisome)

2483. acyl-CoA oxidase (1.3.3.6)
   hexanoyl-CoA(4-) + dioxygen -> (2E)-hexenoyl-CoA + hydrogen peroxide  (peroxisome)

2484. acyl-CoA hydrolase (3.1.2.2|3.1.2.20)
   water + hexanoyl-CoA(4-) -> coenzyme A(4-) + H+ + hexanoate  (peroxisome)

2485. long-chain-fatty-acid:CoA ligase (AMP-forming) (6.2.1.3)
   ATP(4-) + coenzyme A(4-) + (9Z)-myristoleate -> AMP(2-) + (9Z)-tetradecenoyl-CoA + diphosphate(3-)  (peroxisome)

2486. acyl-CoA oxidase (1.3.3.6)
   (9Z)-tetradecenoyl-CoA + dioxygen -> (2E,9Z)-tetradecadienoyl-CoA + hydrogen peroxide + 2 H+  (peroxisome)

2487. enoyl-CoA hydratase (4.2.1.17|4.2.1.74)
   (2E,9Z)-tetradecadienoyl-CoA + water -> (R)-3-hydroxy-(9Z)-tetradecenoyl-CoA  (peroxisome)

2488. long-chain-fatty-acid:CoA ligase (AMP-forming) (6.2.1.3)
   ATP(4-) + coenzyme A(4-) + (9Z,12Z,15Z)-alpha-linolenate + 2 H+ -> AMP(2-) + (9Z,12Z,15Z)-alpha-linolenoyl-CoA + diphosphate(3-)  (peroxisome)

2489. acyl-CoA oxidase (1.3.3.6)
   dioxygen + (9Z,12Z,15Z)-alpha-linolenoyl-CoA -> (2E,9Z,12Z,15Z)-alpha-linolenoyl-CoA + hydrogen peroxide  (peroxisome)

2490. enoyl-CoA hydratase (4.2.1.17|4.2.1.74)
   (2E,9Z,12Z,15Z)-alpha-linolenoyl-CoA + water + 2 H+ -> (R)-3-hydroxy-(9Z,12Z,15Z)-alpha-Linolenoyl-CoA  (peroxisome)

2491. 3-hydroxyacyl-CoA dehydrogenase (1.1.1.35|1.1.1.211)
   (R)-3-hydroxy-(9Z,12Z,15Z)-alpha-Linolenoyl-CoA + NAD(1-) -> 3-oxo-(9Z,12Z,15Z)-alpha-Linolenoyl-CoA + H+ + NADH(2-)  (peroxisome)

2492. acyl-CoA hydrolase (3.1.2.2|3.1.2.20)
   water + (9Z,12Z,15Z)-alpha-linolenoyl-CoA -> coenzyme A(4-) + 3 H+ + (9Z,12Z,15Z)-alpha-linolenate  (peroxisome)

2493. long-chain-fatty-acid:CoA ligase (AMP-forming) (6.2.1.3)
   ATP(4-) + coenzyme A(4-) + (9Z,12Z)-linoleate -> AMP(2-) + (9Z,12Z)-linoleoyl-CoA + diphosphate(3-)  (peroxisome)

2494. acyl-CoA oxidase (1.3.3.6)
   dioxygen + (9Z,12Z)-linoleoyl-CoA -> (2E,9Z,12Z)-linoleoyl-CoA + hydrogen peroxide + 2 H+  (peroxisome)

2495. enoyl-CoA hydratase (4.2.1.17|4.2.1.74)
   (2E,9Z,12Z)-linoleoyl-CoA + water -> (R)-3-hydroxy-(9Z,12Z)-Linoleoyl-CoA  (peroxisome)

2496. 3-hydroxyacyl-CoA dehydrogenase (1.1.1.35|1.1.1.211)
   (R)-3-hydroxy-(9Z,12Z)-Linoleoyl-CoA + NAD(1-) -> 3-oxo-(9Z,12Z)-Linoleoyl-CoA + H+ + NADH(2-)  (peroxisome)

2497. acyl-CoA thioesterase (3.1.2.2|3.1.2.20)
   water + (9Z,12Z)-linoleoyl-CoA -> coenzyme A(4-) + H+ + (9Z,12Z)-linoleate  (peroxisome)

2498. long-chain-fatty-acid:CoA ligase (AMP-forming) (6.2.1.3)
   ATP(4-) + coenzyme A(4-) + (9Z)-oleate -> AMP(2-) + (9Z)-oleoyl-CoA + diphosphate(3-) + H+  (peroxisome)

2499. acyl-CoA oxidase (1.3.3.6)
   dioxygen + (9Z)-oleoyl-CoA -> (2E,9Z)-octadecadienoyl-CoA + hydrogen peroxide + 2 H+  (peroxisome)

2500. enoyl-CoA hydratase (4.2.1.17|4.2.1.74)
   (2E,9Z)-octadecadienoyl-CoA + water -> (R)-3-hydroxy-(9Z)-octadecenoyl-CoA  (peroxisome)

2501. long-chain acyl-CoA dehydrogenase (1.3.8.8|1.3.8.7|1.3.8.9)
   (R)-3-hydroxy-(9Z)-octadecenoyl-CoA + NAD(1-) -> 3-oxo-(9Z)-octadecenoyl-CoA + H+ + NADH(2-)  (peroxisome)

2502. carnitne shuttle transport of (6Z,9Z,12Z)-octadecatrienoyl-CoA
   (2E,9Z)-octadecadienoyl-Carnitine + coenzyme A(4-) <-> (2E,9Z)-octadecadienoyl-CoA + L-carnitine  (peroxisome)

2503. carnitne shuttle transport of (6Z,9Z,12Z)-octadecatrienoyl-CoA
   (2E,7Z,10Z)-hexadecatrienoyl-Carnitine + coenzyme A(4-) <-> (2E,7Z,10Z)-hexadecatrienoyl-CoA + L-carnitine  (peroxisome)

2504. carnitne shuttle transport of (6Z,9Z,12Z)-octadecatrienoyl-CoA
   (6Z,9Z,12Z)-octadecatrienoyl-Carnitine + coenzyme A(4-) <-> (6Z,9Z,12Z)-octadecatrienoyl-CoA + L-carnitine  (peroxisome)

2505. (4Z)-Octenoyl-CoA transport
   (4Z)-Octenoyl-carnitine + coenzyme A(4-) <-> (4Z)-octenoyl-CoA + L-carnitine  (peroxisome)

2506. short-chain acyl-CoA dehydrogenase (1.3.8.1)
   (6Z,9Z,12Z)-octadecatrienoyl-CoA + dioxygen -> (2E,6Z,9Z,12Z)-octadecatetraenoyl-CoA + hydrogen peroxide  (peroxisome)

2507. enoyl-CoA hydratase (4.2.1.17)
   (2E,6Z,9Z,12Z)-octadecatetraenoyl-CoA + water -> 3-hydroxy-(6Z,9Z,12Z)-octadecatrienoyl-CoA + 2 H+  (peroxisome)

2508. NAD+ oxidoreductase (1.1.1.31|1.1.1.35)
   3-hydroxy-(6Z,9Z,12Z)-octadecatrienoyl-CoA + NAD(1-) + H+ -> 3-keto-(6Z,9Z,12Z)-octadecatrienoyl-CoA + NADH(2-)  (peroxisome)

2509. 3-ketoacyl-CoA thiolase (2.3.1.16)
   3-keto-(6Z,9Z,12Z)-octadecatrienoyl-CoA + coenzyme A(4-) + 2 H+ -> acetyl-CoA(4-) + (4Z,7Z,10Z)-hexadecatrienoyl-CoA  (peroxisome)

2510. short-chain acyl-CoA dehydrogenase (1.3.8.1)
   (4Z,7Z,10Z)-hexadecatrienoyl-CoA + dioxygen + 2 H+ -> (2E,4Z,7Z,10Z)-hexadecatetraenoyl-CoA + hydrogen peroxide  (peroxisome)

2511. enoyl-CoA hydratase (4.2.1.17|4.2.1.74)
   (2E,4Z,7Z,10Z)-hexadecatetraenoyl-CoA + water -> 3-oxo-(2E,4Z,7Z,10Z)-hexadecatetraenoyl-CoA + 2 H+  (peroxisome)

2512. 3-hydroxyacyl-CoA dehydrogenase (1.1.1.35|1.1.1.211)
   3-oxo-(2E,4Z,7Z,10Z)-hexadecatetraenoyl-CoA + NAD(1-) -> (R)-3-hydroxy-(2E,4Z,7Z,10Z)-hexadecatetraenoyl-CoA  (peroxisome)

2513. oleoyl-CoA hydrolase (3.1.2.2|3.1.2.20)
   water + (9Z)-oleoyl-CoA -> coenzyme A(4-) + (9Z)-oleate  (peroxisome)

2514. long-chain-fatty-acid:CoA ligase (AMP-forming) (6.2.1.3)
   ATP(4-) + coenzyme A(4-) + decanoate -> AMP(2-) + decanoyl-CoA + diphosphate(3-)  (peroxisome)

2515. long-chain-fatty-acid:CoA ligase (AMP-forming) (6.2.1.3)
   (10E)-heptadecenoate + ATP(4-) + coenzyme A(4-) -> (10E)-heptadecenoyl-CoA + AMP(2-) + diphosphate(3-)  (peroxisome)

2516. acyl-CoA oxidase (1.3.3.6)
   (10E)-heptadecenoyl-CoA + dioxygen -> (2E,10E)-heptadecadienoyl-CoA + hydrogen peroxide  (peroxisome)

2517. enoyl-CoA hydratase (4.2.1.17|4.2.1.74)
   (2E,10E)-heptadecadienoyl-CoA + water -> (R)-3-hydroxy-(10E)-heptadecenoyl-CoA  (peroxisome)

2518. 3-hydroxyacyl-CoA dehydrogenase (1.1.1.35|1.1.1.211)
   (R)-3-hydroxy-(10E)-heptadecenoyl-CoA + NAD(1-) -> 3-oxo-(10E)-heptadecenoyl-CoA + NADH(2-) + H+  (peroxisome)

2519. long-chain-fatty-acid:CoA ligase (AMP-forming) (6.2.1.3)
   (10Z)-heptadecenoate + ATP(4-) + coenzyme A(4-) -> (10Z)-heptadecenoyl-CoA + AMP(2-) + diphosphate(3-)  (peroxisome)

2520. acyl-CoA oxidase (1.3.3.6)
   (10Z)-heptadecenoyl-CoA + dioxygen -> (2E,10Z)-heptadecadienoyl-CoA + hydrogen peroxide  (peroxisome)

2521. enoyl-CoA hydratase (4.2.1.17|4.2.1.74)
   (2E,10Z)-heptadecadienoyl-CoA + water -> (R)-3-hydroxy-(10Z)-heptadecenoyl-CoA  (peroxisome)

2522. 3-hydroxyacyl-CoA dehydrogenase (1.1.1.35|1.1.1.211)
   (R)-3-hydroxy-(10Z)-heptadecenoyl-CoA + NAD(1-) -> 3-oxo-(10Z)-heptadecenoyl-CoA + NADH(2-) + H+  (peroxisome)

2523. long-chain-fatty-acid:CoA ligase (AMP-forming) (6.2.1.3)
   ATP(4-) + coenzyme A(4-) + undecanoate -> AMP(2-) + diphosphate(3-) + undecanoyl-CoA + 2 H+  (peroxisome)

2524. long-chain-fatty-acid:CoA ligase (AMP-forming) (6.2.1.3)
   ATP(4-) + coenzyme A(4-) + dodecanoate -> AMP(2-) + dodecanoyl-CoA + diphosphate(3-)  (peroxisome)

2525. acyl-CoA hydrolase (3.1.2.2|3.1.2.19|3.1.2.20)
   water + dodecanoyl-CoA -> coenzyme A(4-) + H+ + dodecanoate  (peroxisome)

2526. long-chain-fatty-acid:CoA ligase (AMP-forming) (6.2.1.3)
   ATP(4-) + coenzyme A(4-) + tridecanoate -> AMP(2-) + diphosphate(3-) + tridecanoyl-CoA  (peroxisome)

2527. long-chain-fatty-acid:CoA ligase (AMP-forming) (6.2.1.3)
   ATP(4-) + coenzyme A(4-) + tetradecanoate -> AMP(2-) + diphosphate(3-) + myristoyl-CoA(4-)  (peroxisome)

2528. long-chain fatty-acyl-CoA hydrolase (3.1.2.2|3.1.2.20)
   water + myristoyl-CoA(4-) -> coenzyme A(4-) + H+ + tetradecanoate  (peroxisome)

2529. long-chain-fatty-acid:CoA ligase (AMP-forming) (6.2.1.3)
   ATP(4-) + coenzyme A(4-) + pentadecanoate -> AMP(2-) + diphosphate(3-) + pentadecanoyl-CoA  (peroxisome)

2530. long-chain-fatty-acid---CoA ligase (6.2.1.3)
   ATP(4-) + coenzyme A(4-) + palmitate -> AMP(2-) + palmitoyl-CoA(4-) + diphosphate(3-)  (peroxisome)

2531. palmitoyl-CoA hydrolase (3.1.2.2|3.1.2.22)
   water + palmitoyl-CoA(4-) -> coenzyme A(4-) + H+ + palmitate  (peroxisome)

2532. long-chain-fatty-acid---CoA ligase (6.2.1.3)
   ATP(4-) + coenzyme A(4-) + (9Z)-hexadecenoate -> AMP(2-) + (9Z)-palmitoleoyl-CoA + diphosphate(3-)  (peroxisome)

2533. acyl-CoA oxidase (1.3.3.6)
   (9Z)-palmitoleoyl-CoA + dioxygen -> (2E,9Z)-hexadecadienoyl-CoA + hydrogen peroxide + 2 H+  (peroxisome)

2534. enoyl-CoA hydratase (4.2.1.17|4.2.1.74)
   (2E,9Z)-hexadecadienoyl-CoA + water -> (R)-3-hydroxy-(9Z)-hexadecenoyl-CoA  (peroxisome)

2535. palmitoyl-CoA hydrolase (3.1.2.2|3.1.2.20)
   water + (9Z)-palmitoleoyl-CoA -> coenzyme A(4-) + H+ + (9Z)-hexadecenoate  (peroxisome)

2536. long-chain-fatty-acid---CoA ligase (6.2.1.3)
   ATP(4-) + coenzyme A(4-) + heptadecanoate -> AMP(2-) + heptadecanoyl-CoA + diphosphate(3-)  (peroxisome)

2537. acyl-CoA oxidase (1.3.3.6)
   heptadecanoyl-CoA + dioxygen -> hydrogen peroxide + (2E)-heptadecenoyl-CoA  (peroxisome)

2538. enoyl-CoA hydratase (4.2.1.17|4.2.1.74)
   (2E)-heptadecenoyl-CoA + water -> (R)-3-hydroxy-heptadecanoyl-CoA  (peroxisome)

2539. 3-hydroxyacyl-CoA dehydrogenase (1.1.1.35|1.1.1.211)
   (R)-3-hydroxy-heptadecanoyl-CoA + NAD(1-) -> 3-oxo-heptadecanoyl-CoA + NADH(2-) + H+  (peroxisome)

2540. long-chain-fatty-acid---CoA ligase (6.2.1.3)
   ATP(4-) + coenzyme A(4-) + H+ + stearate -> AMP(2-) + diphosphate(3-) + stearoyl-CoA(4-)  (peroxisome)

2541. stearoyl-CoA hydrolase (3.1.2.2|3.1.2.20)
   water + stearoyl-CoA(4-) -> coenzyme A(4-) + 2 H+ + stearate  (peroxisome)

2542. long-chain-fatty-acid---CoA ligase (6.2.1.3)
   arachidate + ATP(4-) + coenzyme A(4-) + H+ -> AMP(2-) + (2E)-icosanoyl-CoA + diphosphate(3-)  (peroxisome)

2543. long-chain-fatty-acid---CoA ligase (6.2.1.3)
   ATP(4-) + behenate + coenzyme A(4-) -> AMP(2-) + behenoyl-CoA(4-) + diphosphate(3-)  (peroxisome)

2544. Docosanoyl-CoA + H2O <=> CoA + Docosanoic acid (3.1.2.-)
   behenoyl-CoA(4-) + water -> behenate + coenzyme A(4-) + H+  (peroxisome)

2545. long-chain-fatty-acid---CoA ligase (6.2.1.3)
   ATP(4-) + coenzyme A(4-) + lignocerate -> AMP(2-) + diphosphate(3-) + tetracosanoyl-CoA  (peroxisome)

2546. long-chain-fatty-acid---CoA ligase (6.2.1.3)
   ATP(4-) + coenzyme A(4-) + cerotate -> AMP(2-) + hexacosanoyl-CoA + diphosphate(3-)  (peroxisome)

2547. acyl-CoA oxidase (1.3.3.6)
   hexacosanoyl-CoA + dioxygen -> hydrogen peroxide + (2E)-hexacosenoyl-CoA  (peroxisome)

2548. long-chain-fatty-acid---CoA ligase (6.2.1.3)
   ATP(4-) + coenzyme A(4-) + heptanoate -> AMP(2-) + heptanoyl-CoA + diphosphate(3-)  (peroxisome)

2549. acyl-CoA oxidase (1.3.3.6)
   heptanoyl-CoA + dioxygen -> hydrogen peroxide + (2E)-heptenoyl-CoA + 2 H+  (peroxisome)

2550. enoyl-CoA hydratase (4.2.1.17|4.2.1.74)
   (2E)-heptenoyl-CoA + water + 2 H+ -> (R)-3-hydroxy-heptanoyl-CoA  (peroxisome)

2551. 3-hydroxyacyl-CoA dehydrogenase (1.1.1.35|1.1.1.211)
   (R)-3-hydroxy-heptanoyl-CoA + NAD(1-) -> 3-oxo-heptanoyl-CoA + NADH(2-) + H+  (peroxisome)

2552. acyl-CoA hydrolase (3.1.2.2|3.1.2.20)
   heptanoyl-CoA + water -> heptanoate + coenzyme A(4-) + H+  (peroxisome)

2553. long-chain-fatty-acid---CoA ligase (6.2.1.3)
   ATP(4-) + coenzyme A(4-) + octanoate -> AMP(2-) + octanoyl-CoA(4-) + diphosphate(3-)  (peroxisome)

2554. acyl-CoA oxidase (1.3.3.6)
   octanoyl-CoA(4-) + dioxygen -> (2E)-octenoyl-CoA + hydrogen peroxide  (peroxisome)

2555. acyl-CoA hydrolase (3.1.2.2|3.1.2.20)
   water + octanoyl-CoA(4-) -> coenzyme A(4-) + H+ + octanoate  (peroxisome)

2556. long-chain-fatty-acid---CoA ligase (6.2.1.3)
   ATP(4-) + coenzyme A(4-) + nooate -> AMP(2-) + nooyl-CoA + diphosphate(3-)  (peroxisome)

2557. acyl-CoA oxidase (1.3.3.6)
   nooyl-CoA + dioxygen -> hydrogen peroxide + (2E)-nonenoyl-CoA  (peroxisome)

2558. acyl-CoA hydrolase (3.1.2.2|3.1.2.20)
   nooyl-CoA + water -> nooate + coenzyme A(4-) + H+  (peroxisome)

2559. 3-ketoacyl-CoA thiolase (2.3.1.16)
   3-keto-butanoyl-CoA + coenzyme A(4-) -> 2 acetyl-CoA(4-)  (peroxisome)

2560. Artificial reaction unti the complete pathway is there.
   (9Z,12Z)-hexadecadienoate + coenzyme A(4-) + ATP(4-) -> (9Z,12Z)-hexadecadienoyl-CoA + AMP(2-) + diphosphate(3-)  (peroxisome)

2561. short-chain acyl-CoA dehydrogenase (1.3.8.1)
   (9Z,12Z)-hexadecadienoyl-CoA + dioxygen -> (2E,9Z,12Z)-hexadecatrienoyl-CoA + hydrogen peroxide  (peroxisome)

2562. enoyl-CoA hydratase (4.2.1.17)
   (2E,9Z,12Z)-hexadecatrienoyl-CoA + water -> 3-hydroxy-(9Z,12Z)-hexadecadienoyl-CoA + 2 H+  (peroxisome)

2563. NAD+ oxidoreductase (1.1.1.31|1.1.1.35)
   3-hydroxy-(9Z,12Z)-hexadecadienoyl-CoA + NAD(1-) + H+ -> 3-keto-(9Z,12Z)-hexadecadienoyl-CoA + NADH(2-)  (peroxisome)

2564. 3-ketoacyl-CoA thiolase (2.3.1.16)
   3-keto-(9Z,12Z)-hexadecadienoyl-CoA + coenzyme A(4-) + 2 H+ -> acetyl-CoA(4-) + (7Z,10Z)-tetradecadienoyl-CoA  (peroxisome)

2565. short-chain acyl-CoA dehydrogenase (1.3.8.1)
   (7Z,10Z)-tetradecadienoyl-CoA + dioxygen + 2 H+ -> (2E,7Z,10Z)-tetradecatrienoyl-CoA + hydrogen peroxide  (peroxisome)

2566. enoyl-CoA hydratase (4.2.1.17)
   (2E,7Z,10Z)-tetradecatrienoyl-CoA + water -> 3-hydroxy-(7Z,10Z)-tetradecadienoyl-CoA + 2 H+  (peroxisome)

2567. NAD+ oxidoreductase (1.1.1.31|1.1.1.35)
   3-hydroxy-(7Z,10Z)-tetradecadienoyl-CoA + NAD(1-) + H+ -> 3-keto-(7Z,10Z)-tetradecadienoyl-CoA + NADH(2-)  (peroxisome)

2568. 3-ketoacyl-CoA thiolase (2.3.1.16)
   3-keto-(7Z,10Z)-tetradecadienoyl-CoA + coenzyme A(4-) + 2 H+ -> acetyl-CoA(4-) + (5Z,8Z)-dodecadienoyl-CoA  (peroxisome)

2569. short-chain acyl-CoA dehydrogenase (1.3.8.1)
   (5Z,8Z)-dodecadienoyl-CoA + dioxygen + 2 H+ -> (2E,5Z,8Z)-dodecatrienoyl-CoA + hydrogen peroxide  (peroxisome)

2570. enoyl-CoA hydratase (4.2.1.17)
   (2E,5Z,8Z)-dodecatrienoyl-CoA + water -> 3-hydroxy-(5Z,8Z)-dodecadienoyl-CoA + 2 H+  (peroxisome)

2571. NAD+ oxidoreductase (1.1.1.31|1.1.1.35)
   3-hydroxy-(5Z,8Z)-dodecadienoyl-CoA + NAD(1-) + H+ -> 3-keto-(5Z,8Z)-dodecadienoyl-CoA + NADH(2-)  (peroxisome)

2572. 3-ketoacyl-CoA thiolase (2.3.1.16)
   3-keto-(5Z,8Z)-dodecadienoyl-CoA + coenzyme A(4-) + 2 H+ -> acetyl-CoA(4-) + (3Z,6Z)-decadienoyl-CoA  (peroxisome)

2573. Delta3-Delta2-enoyl-CoA isomerase (5.3.3.8)
   (3Z,6Z)-decadienoyl-CoA <-> (2E,6Z)-decadienoyl-CoA  (peroxisome)

2574. enoyl-CoA hydratase (4.2.1.17)
   (2E,6Z)-decadienoyl-CoA + water -> 3-hydroxy-(6Z)-decadienoyl-CoA + 2 H+  (peroxisome)

2575. NAD+ oxidoreductase (1.1.1.31|1.1.1.35)
   3-hydroxy-(6Z)-decadienoyl-CoA + NAD(1-) + H+ -> 3-keto-(6Z)-decadienoyl-CoA + NADH(2-)  (peroxisome)

2576. 3-ketoacyl-CoA thiolase (2.3.1.16)
   3-keto-(6Z)-decadienoyl-CoA + coenzyme A(4-) + 2 H+ -> acetyl-CoA(4-) + (4Z)-octenoyl-CoA  (peroxisome)

2577. Decenoyl-CoA trasnport
   (3Z)-decenoyl-CoA + 2 H+ <-> 3Z-decenoic acid + coenzyme A(4-)  (peroxisome)

2578. (2E,4Z)-tetradecadienoyl-CoA transport
   (2E,4Z)-tetradecadienoyl-CoA <-> 2E,4E-tetradecadienoic acid  (peroxisome)

2579. (S)-malate:NAD+ oxidoreductase (1.1.1.37|1.1.1.299)
   (S)-malate + NAD(1-) -> H+ + NADH(2-) + oxaloacetate(2-)  (peroxisome)

2580. L-Aspartate:2-oxoglutarate aminotransferase (2.6.1.1)
   L-glutamate + oxaloacetate(2-) <-> 2-oxoglutarate + L-aspartate  (peroxisome)

2581. xanthine:NAD+ oxidoreductase (1.17.1.4)
   water + NAD(1-) + 9H-xanthine -> 3 H+ + NADH(2-) + Urate C5H4N4O3  (peroxisome)

2582. urate:oxygen oxidoreductase (1.7.3.3)
   water + dioxygen + Urate C5H4N4O3 + 2 H+ -> 5-hydroxyisouric acid + hydrogen peroxide  (peroxisome)

2583. 5-hydroxyisourate amidohydrolase (3.5.2.17)
   5-hydroxyisouric acid + water -> (S)-2-oxo-4-hydroxy-4-carboxy-5-ureidoimidazoline  (peroxisome)

2584. 5-hydroxy-2-oxo-4-ureido-2.5-dihydro-1H-imidazole-5-carboxylate carboxy-lyase [(S)-allantoin-forming] (4.1.1.97)
   (S)-2-oxo-4-hydroxy-4-carboxy-5-ureidoimidazoline -> allantoin + carbon dioxide  (peroxisome)

2585. 4-Trimethylammoniobutanal:NAD+ 1-oxidoreductase 4-Trimethylammoniobutanal:NAD+ oxidoreductase (1.2.1.47)
   4-trimethylammoniobutanal + water + NAD(1-) -> 4-(trimethylammonio)butanoate + H+ + NADH(2-)  (peroxisome)

2586. p-cumic alcohol:NAD+ oxidoreductase (1.2.1.8)
   betaine aldehyde + water + NAD(1-) -> glycine betaine + 2 H+ + NADH(2-)  (peroxisome)

2587. N6-(L-1.3-Dicarboxypropyl)-L-lysine:NAD+ oxidoreductase (L-lysine-forming) (1.5.1.7)
   water + NAD(1-) + L-saccharopinate -> 2-oxoglutarate + H+ + L-lysinium + NADH(2-)  (peroxisome)

2588. NAD+ oxidoreductase (1.1.1.31|1.1.1.35)
   (R)-3-hydroxy-butanoyl-CoA + NAD(1-) -> 3-keto-butanoyl-CoA + NADH(2-) + H+  (peroxisome)

2589. Delta3-Delta2-enoyl-CoA isomerase (5.3.3.8)
   (2E,5Z,8Z)-tetradecatrienoyl-CoA <-> (3E,5Z,8Z)-tetradecatrienoyl-CoA  (peroxisome)

2590. Delta3-Delta2-enoyl-CoA isomerase (5.3.3.8)
   (3E,5Z,8Z)-tetradecatrienoyl-CoA <-> (2E,4Z,8Z)-tetradecatrienoyl-CoA  (peroxisome)

2591. (2E,4Z,8Z)-tetradecatrienoyl-CoA transport
   (2E,4Z,8Z)-tetradecatrienoyl-CoA <-> tetradecatrienoic acid  (peroxisome)

2592. (S)-3-hydroxy-3-methylglutaryl-CoA acetoacetate-lyase (acetyl-CoA-forming) (4.1.3.4)
   (S)-3-hydroxy-3-methylglutaryl-CoA -> acetoacetate + acetyl-CoA(4-)  (peroxisome)

2593. acyl-CoA oxidase (1.3.3.6)
   butyryl-CoA(4-) + dioxygen -> (2E)-crotonoyl-CoA + hydrogen peroxide  (peroxisome)

2594. enoyl-CoA hydratase (4.2.1.17|4.2.1.74)
   (2E)-crotonoyl-CoA + water -> (R)-3-hydroxy-butanoyl-CoA  (peroxisome)

2595. acyl-CoA hydrolase (3.1.2.2|3.1.2.20)
   water + butyryl-CoA(4-) -> coenzyme A(4-) + H+ + butyrate  (peroxisome)

2596. Delta3-Delta2-enoyl-CoA isomerase (5.3.3.8)
   (2E,5Z)-octadienoyl-CoA <-> (3E,5Z)-octadienoyl-CoA  (peroxisome)

2597. Delta3-Delta2-enoyl-CoA isomerase (5.3.3.8)
   (3E,5Z)-octadienoyl-CoA <-> (2E,4Z)-octadienoyl-CoA  (peroxisome)

2598. Delta3-Delta2-enoyl-CoA isomerase (5.3.3.8)
   (2E,5Z,8Z,11Z)-tetradecatetraenoyl-CoA <-> (3E,5Z,8Z,11Z)-tetradecatetraenoyl-CoA + H+  (peroxisome)

2599. Delta3-Delta2-enoyl-CoA isomerase (5.3.3.8)
   (3E,5Z,8Z,11Z)-tetradecatetraenoyl-CoA <-> (2E,4Z,8Z,11Z)-tetradecatetraenoyl-CoA  (peroxisome)

2600. L-Alanine:glyoxylate aminotransferase (2.6.1.44)
   L-alanine zwitterion + glyoxylate -> glycine zwitterion + pyruvate  (peroxisome)

2601. D-Aspartate:oxygen oxidoreductase (deaminating) (1.4.3.1|1.4.3.15)
   D-aspartate zwitterion + water + dioxygen -> hydrogen peroxide + ammonium + oxaloacetate(2-)  (peroxisome)

2602. methylamine:oxygen oxidoreductase (deaminating) (copper-containing) (1.4.3.21)
   water + methylammonium + dioxygen -> formaldehyde + hydrogen peroxide + ammonium  (peroxisome)

2603. methanol:hydrogen-peroxide oxidoreductase (1.11.1.6|1.11.1.7|1.11.1.21)
   methanol + hydrogen peroxide -> formaldehyde + 2 water  (peroxisome)

2604. L-Proline.2-oxoglutarate:oxygen oxidoreductase (4-hydroxylating) (1.14.11.2|1.14.11.57)
   L-proline zwitterion + 2-oxoglutarate + dioxygen -> hydroxyproline + succinate(2-) + carbon dioxide  (endoplasmic reticulum)

2605. (1.4.1.13|1.4.7.1|3.5.1.2|3.5.1.38|4.3.3.6|6.3.4.2|6.3.5.2|6.3.5.4|6.3.5.5)
   L-glutamine zwitterion + water -> L-glutamate + ammonium  (mitochondrion)

2606. acyl-[acyl-carrier-protein]:malonyl-[acyl-carrier-protein] C-acyltransferase (decarboxylating) (2.3.1.41)
   malonyl-CoA(5-) + stearoyl-CoA(4-) + H+ -> 3-oxo-icosanoyl-CoA(4-) + carbon dioxide + coenzyme A(4-)  (endoplasmic reticulum)

2607. 3-hydroxyacyl-CoA dehydrogenase (1.1.1.35|1.1.1.211)
   (R)-3-hydroxy-icosanoyl-CoA(4-) + NADP(3-) <-> 3-oxo-icosanoyl-CoA(4-) + H+ + NADPH(4-)  (endoplasmic reticulum)

2608. 1-acylglycerone phosphate reductase (1.1.1.101)
   1-acylglycerone 3-phosphate + NADPH(4-) -> 1-acyl-sn-glycerol 3-phosphate + NADP(3-)  (endoplasmic reticulum)

2609. acyl-CoA:1-acyl-sn-glycerol-3-phosphate 2-O-acyltransferase (2.3.1.51)
   1-acyl-sn-glycerol 3-phosphate + acyl-CoA -> coenzyme A(4-) + 2 H+ + phosphatidate  (endoplasmic reticulum)

2610. Acyl-CoA:1-acyl-sn-glycero-3-phosphoethanolamine O-acyltransferase (2.3.1.23)
   phosphatidylethanolamine zwitterion + coenzyme A(4-) -> 1-acyl-sn-glycero-3-phosphoethanolamine + acyl-CoA + 2 H+  (endoplasmic reticulum)

2611. 1-Acyl-sn-glycero-3-phosphoethanolamine aldehydohydrolase (3.1.1.5)
   1-acyl-sn-glycero-3-phosphoethanolamine + water -> fatty acid + sn-glycero-3-phosphoethanolamine zwitterion  (endoplasmic reticulum)

2612. acyl-CoA:sn-glycerol-3-phosphate 1-O-acyltransferase (2.3.1.15)
   acyl-CoA + sn-glycerol 3-phosphate(2-) + 2 H+ -> 1-acyl-sn-glycerol 3-phosphate + coenzyme A(4-)  (endoplasmic reticulum)

2613. Acyl-CoA:cholesterol O-acyltransferase (2.3.1.26)
   acyl-CoA + cholesterol + 2 H+ <-> coenzyme A(4-) + cholesterol ester  (endoplasmic reticulum)

2614. cholesterol ester hydrolase (16:1)
   water + cholesterol ester -> H+ + (9Z)-hexadecenoate + cholesterol  (endoplasmic reticulum)

2615. artificial
   2.52112 cholesterol -> cholesterol 1g  (endoplasmic reticulum)

2616. artificial
   0.96 cholesterol 1g + 0.04 zymosterol -> sterol  (endoplasmic reticulum)

2617. short-chain-fatty-acid---CoA ligase
   ATP(4-) + coenzyme A(4-) + pentanoate -> AMP(2-) + diphosphate(3-) + pentanoyl-CoA(4-)  (endoplasmic reticulum)

2618. diphosphate phosphohydrolase (3.6.1.1)
   water + diphosphate(3-) -> H+ + 2 hydrogenphosphate  (endoplasmic reticulum)

2619. acyl-CoA hydrolase (3.1.2.2|3.1.2.20)
   pentanoyl-CoA(4-) + water -> pentanoate + coenzyme A(4-) + H+  (endoplasmic reticulum)

2620. medium-chain acyl-CoA ligase (6.2.1.1|6.2.1.2)
   ATP(4-) + coenzyme A(4-) + hexanoate -> AMP(2-) + hexanoyl-CoA(4-) + diphosphate(3-)  (endoplasmic reticulum)

2621. acyl-CoA hydrolase (3.1.2.2|3.1.2.20)
   water + hexanoyl-CoA(4-) -> coenzyme A(4-) + H+ + hexanoate  (endoplasmic reticulum)

2622. long-chain-fatty-acid:CoA ligase (AMP-forming) (6.2.1.3)
   ATP(4-) + coenzyme A(4-) + (9Z,12Z)-linoleate -> AMP(2-) + (9Z,12Z)-linoleoyl-CoA + diphosphate(3-)  (endoplasmic reticulum)